40041.89 (emmamglass/PATHGENN): Starch and sucrose metabolism
Organism: Streptococcus equi subsp. zooepidemicus
12 reactions and 17 genes.
The model file names no subsystems; reactions are grouped by the subsystem or pathway that their identifiers have in BiGG, VMH, KEGG or MetaCyc, so a group may be only a fragment of its pathway.
Identifiers like sez:Sez_0791 are KEGG genes, often of other species, which seem to stand in for this genome's matching genes.

- Glucose-1-phosphate + Amylose <=> Starch + Phosphate in the cytosol. 1,4-alpha-D-Glucan:orthophosphate alpha-D-glucosyltransferase (EC 2.4.1.1), encoded by sez:Sez_0791 or sezo:SeseC_01055 or grc:GI584_18295 or seq:SZO_07100 or seq:SZO_07090.
- Sucrose + Protein N-pros-phosphohistidine <=> 6-Phosphosucrose + Protein histidine in the cytosol. R06212 (EC 2.7.1.69), encoded by cac:CA_C0423 or sezo:SeseC_00426.
- H2O + 6-Phosphosucrose <=> D-Fructose + D-glucose-6-phosphate in the cytosol. Beta-Fructofuranosidase (EC 3.2.1.26), encoded by sezo:SeseC_00425.
- Maltose + Protein N-pros-phosphohistidine <=> maltose-6-phosphate + Protein histidine in the cytosol. Protein-N(pai)-phosphohistidine:sugar N(pai)-phosphotransferase (EC 2.7.1.69), encoded by sez:Sez_1783 or sez:Sez_0243.
- TRHL + Protein N-pros-phosphohistidine <=> Trehalose 6-phosphate + Protein histidine in the cytosol. rxn11965 (EC 2.7.1.69), encoded by sez:Sez_0243.
- H2O + Sucrose <=> FRUCTOSE + ALPHA-D-GLUCOSE in the cytosol. R06088 (EC 3.2.1.20, 3.2.1.26, 3.2.1.48), encoded by sezo:SeseC_00425.
- Brachiose + H2O <=> beta-D-Glucose + ALPHA-D-GLUCOSE in the cytosol. Isomaltose 6-alpha-D-glucanohydrolase (EC 3.2.1.10), encoded by tur:AT726_07565.
- CELB + H2O <=> 2 beta-D-Glucose in the cytosol. Cellobiose Glucohydrolase (EC 3.2.1.21), encoded by noa:BKM31_32915.
- ATP + FRUCTOSE <=> ADP + H+ + 6-O-phosphonato-beta-D-fructofuranose in the cytosol. Hexokinase (EC 2.7.1.1, 2.7.1.4), encoded by seq:SZO_16130.
- D-Glucoside + H2O <=> ROH + D-Glucose in the cytosol. D-Glucoside glucohydrolase (EC 3.2.1.21), encoded by noa:BKM31_32915.
- beta-D-Glucose 1-phosphate <=> beta-D-Glucose 6-phosphate in the cytosol. beta-D-Glucose 1-phosphate 1,6-phosphomutase (EC 5.4.2.6), encoded by hyp:A0257_02635 or sga:GALLO_1501.
- ATP + Glucose-1-phosphate => ADPglucose + PPi in the cytosol. Adenosine Diphosphate Glucose Pyrophosphorylase (EC 2.7.7.27), encoded by sez:Sez_0789 or sequ:Q426_05230.

Genes: sez:Sez_0791, sezo:SeseC_01055, grc:GI584_18295, seq:SZO_07100, seq:SZO_07090, cac:CA_C0423, sezo:SeseC_00426, sezo:SeseC_00425, noa:BKM31_32915, hyp:A0257_02635, sga:GALLO_1501, tur:AT726_07565, seq:SZO_16130, sez:Sez_0789, sequ:Q426_05230, sez:Sez_1783, sez:Sez_0243